One subsystem of Lreu_I5007 (Lactobacillus_reuteri_MM41A_GEM), a genome-scale metabolic model of Limosilactobacillus reuteri: 3 reactions and 2 genes.
The model file names no subsystems; reactions are grouped by the subsystem or pathway that their identifiers have in BiGG, VMH, KEGG or MetaCyc, so a group may be only a fragment of its pathway.

1. Pyrimidine-nucleoside phosphorylase (cytosine), EC 2.4.2.2
   Cytosine + Alpha-D-Ribose 1-phosphate ⇌ Cytidine + Phosphate  (cytosol)
   Genes: LRI_RS09315

2. ITP:cytidine 5'-phosphotransferase, EC 2.7.1.48
   Cytidine + ITP → CMP + H+ + IDP  (cytosol)
   Genes: LRI_RS03730

3. Uridine kinase (ITP:Uridine), EC 2.7.1.48
   ITP + Uridine → H+ + IDP + UMP  (cytosol)
   Genes: LRI_RS03730

Genes: LRI_RS03730, LRI_RS09315

Subsystem: Pyrimidine metabolism